Reactions with no subsystem in Companilactobacillus crustorum (part 2 of 2)
Subsystem of Lactobacillus crustorum strain LMG 23699 (Tjmoutinho/Lactobacillus), a genome-scale metabolic model of Companilactobacillus crustorum. It holds 302 reactions and 202 genes.

141. quinone reductase, EC 1.6.5.2, 1.6.5.3
   NADH + H+ + 2-Demethylmenaquinone 8 → NAD + 2-Demethylmenaquinol 8  (cytosol)
   Genes: 392416_._3_._peg_._2157

142. rxn02687, EC 1.1.1.379, 1.2.1.-
   NAD + (R)-Mandelate ⇌ NADH + H+ + Benzoylformate  (cytosol)
   Genes: 392416_._3_._peg_._1027

143. ATP:sedoheptulose 1-phosphotransferase, EC 2.7.1.3
   ATP + Volemulose ⇌ ADP + Sedoheptulose 1-phosphate  (cytosol)
   Genes: 392416_._3_._peg_._378

144. reduced-riboflavin:NAD+ oxidoreductase, EC 1.5.1.30, 1.5.1.41
   NADH + 2 H+ + Riboflavin ⇌ NAD + Reduced riboflavin  (cytosol)
   Genes: 392416_._3_._peg_._856

145. 2-Acetolactate carboxy-lyase, EC 4.1.1.5
   H+ + ALCTT → CO2 + ACTN  (cytosol)
   Genes: 392416_._3_._peg_._924

146. NAD kinase (dTTP), EC 2.7.1.23
   NAD + TTP ⇌ NADP + H+ + dTDP  (cytosol)
   Genes: 392416_._3_._peg_._1803

147. methionyl aminopeptidase
   H2O + gly-pro-L → Glycine + L-Proline  (cytosol)
   Genes: 392416_._3_._peg_._1070 or 392416_._3_._peg_._693

148. FACOAL150(anteiso), EC 6.2.1.3
   ATP + CoA + fa4 → PPi + AMP + fa4coa  (cytosol)
   Genes: 392416_._3_._peg_._131 or 392416_._3_._peg_._16 or 392416_._3_._peg_._24

149. isotetradecanoyl-phosphatidate cytidylyltransferase, EC 2.7.7.41
   CTP + 1,2-diisotetradecanoyl-sn-glycerol 3-phosphate ⇌ PPi + H+ + CDP-1,2-diisotetradecanoylglycerol  (cytosol)
   Genes: 392416_._3_._peg_._1538

150. lactate oxidation, EC 1.1.2.3
   L-Lactate + Ubiquinone-8 → Pyruvate + Ubiquinol-8  (cytosol)
   Genes: 392416_._3_._peg_._1166 or 392416_._3_._peg_._1484 or 392416_._3_._peg_._1485

151. 2-Acetolactate pyruvate-lyase (carboxylating), EC 2.2.1.6
   TPP + ALCTT ⇌ Pyruvate + 2-Hydroxyethyl-ThPP  (cytosol)
   Genes: 392416_._3_._peg_._923

152. Biuret amidohydrolase, EC 3.5.1.84
   H2O + H+ + Biuret ⇌ CO2 + NH3 + Urea  (cytosol)
   Genes: 392416_._3_._peg_._1662 or 392416_._3_._peg_._1987

153. isopentadecanoyl-lipoteichoic acid synthesis (n=24), unlinked, D-alanine substituted
   24 ATP + 24 D-Alanine + Isopentadecanoyllipoteichoic acid (n=24), linked, unsubstituted → 24 PPi + 24 AMP + 48 H+ + Isopentadecanoyllipoteichoic acid (n=24), linked, D-alanine substituted  (cytosol)
   Genes: 392416_._3_._peg_._887

154. Undecaprenyl-diphospho-N-acetylmuramoyl-(N-acetylglucosamine)-, EC 6.3.1.2
   ATP + NH3 + Undecaprenyl-diphospho-N-acetylmuramoyl-(N-acetylglucosamine)-L-alanyl-D-glutamyl-L-lysyl-D-alanyl-D-alanine → ADP + Phosphate + H+ + Undecaprenyl-diphospho-N-acetylmuramoyl-(N-acetylglucosamine)-L-alanyl-D-glutaminyl-L-lysyl-D-alanyl-D-alanine  (cytosol)
   Genes: 392416_._3_._peg_._1611

155. guanylate kinase (GMP:dATP)
   H+ + dATP + GMP ⇌ GDP + dADP  (cytosol)
   Genes: 392416_._3_._peg_._863

156. rxn03282, EC 1.1.1.1
   NAD + 5beta-Cholestane-3alpha,7alpha,26-triol ⇌ NADH + H+ + 3alpha,7alpha-Dihydroxy-5beta-cholestan-26-al  (cytosol)
   Genes: 392416_._3_._peg_._1079 or 392416_._3_._peg_._544 or 392416_._3_._peg_._732

157. Isomaltose 6-alpha-D-glucanohydrolase, EC 3.2.1.10
   H2O + Brachiose → 2 D-Glucose  (cytosol)
   Genes: 392416_._3_._peg_._1586 or 392416_._3_._peg_._474

158. Maltodextrin glucosidase (maltopentaose)
   H2O + Maltopentaose ⇌ D-Glucose + Maltotetraose  (cytosol)
   Genes: 392416_._3_._peg_._1586 or 392416_._3_._peg_._474

159. Maltodextrin glucosidase (maltohexaose)
   H2O + Maltohexaose ⇌ D-Glucose + Maltopentaose  (cytosol)
   Genes: 392416_._3_._peg_._1586 or 392416_._3_._peg_._474

160. Maltodextrin glucosidase (maltotetraose)
   H2O + Maltotetraose ⇌ D-Glucose + Amylotriose  (cytosol)
   Genes: 392416_._3_._peg_._1586 or 392416_._3_._peg_._474

161. D-glucose aldose-ketose-isomerase, EC 5.3.1.5
   D-Glucose ⇌ D-Fructose  (cytosol)
   Genes: 392416_._3_._peg_._802

162. ATP:D-fructose 6-phosphotransferase, EC 2.7.1.1, 2.7.1.4
   ATP + D-Fructose ⇌ ADP + H+ + D-fructose-6-phosphate  (cytosol)
   Genes: 392416_._3_._peg_._447

163. ITP:D-fructose-6-phosphate 1-phosphotransferase, EC 2.7.1.11
   ITP + D-fructose-6-phosphate ⇌ H+ + IDP + D-fructose-1,6-bisphosphate  (cytosol)
   Genes: 392416_._3_._peg_._2089

164. UTP:D-fructose-6-phosphate 1-phosphotransferase, EC 2.7.1.11
   UTP + D-fructose-6-phosphate ⇌ UDP + H+ + D-fructose-1,6-bisphosphate  (cytosol)
   Genes: 392416_._3_._peg_._2089

165. ADP:D-fructose-6-phosphate 1-phosphotransferase, EC 2.7.1.146
   ADP + D-fructose-6-phosphate ⇌ AMP + 2 H+ + D-fructose-1,6-bisphosphate  (cytosol)
   Genes: 392416_._3_._peg_._272

166. CTP:D-fructose-6-phosphate 1-phosphotransferase, EC 2.7.1.11
   CTP + D-fructose-6-phosphate ⇌ H+ + CDP + D-fructose-1,6-bisphosphate  (cytosol)
   Genes: 392416_._3_._peg_._2089

167. D-mannose-6-phosphate aldose-ketose-isomerase, EC 5.3.1.8
   D-mannose-6-phosphate ⇌ D-fructose-6-phosphate  (cytosol)
   Genes: 392416_._3_._peg_._391

168. D-glucose-6-phosphate aldose-ketose-isomerase, EC 5.3.1.9
   D-glucose-6-phosphate ⇌ D-fructose-6-phosphate  (cytosol)
   Genes: 392416_._3_._peg_._802

169. Maltodextrin glucosidase (maltoheptaose)
   H2O + Maltoheptaose ⇌ D-Glucose + Maltohexaose  (cytosol)
   Genes: 392416_._3_._peg_._1586 or 392416_._3_._peg_._474

170. beta-glucosidase (methyl-alpha-D-glucoside), EC 3.2.1.21
   H2O + alpha-Methyl-D-glucoside ⇌ D-Glucose + Methanol  (cytosol)
   Genes: 392416_._3_._peg_._788

171. beta-glucosidase, EC 3.2.1.21
   H2O + beta-Methylglucoside ⇌ D-Glucose + Methanol  (cytosol)
   Genes: 392416_._3_._peg_._788

172. RNA transcription
   → RNA transcription  (cytosol)
   Genes: 392416_._3_._peg_._1181 and 392416_._3_._peg_._1182 and 392416_._3_._peg_._1216 and 392416_._3_._peg_._1504 and 392416_._3_._peg_._1543 and 392416_._3_._peg_._1944 and 392416_._3_._peg_._2135 and 392416_._3_._peg_._2190 and 392416_._3_._peg_._2191

173. Lysophospholipase L1 (2-acylglycerophosphotidate, n-C14:1) (periplasm), EC 3.1.1.5
   H2O + 1-tetradec-7-enoyl-sn-glycerol 3-phosphate → 2 H+ + Glycerol-3-phosphate + tetradecenoate  (cytosol)
   Genes: 392416_._3_._peg_._964

174. N-Methylhexanamide amidohydrolase, EC 3.5.1.39
   H2O + N-Methylhexanamide ⇌ Methanamine + Hexanoate  (cytosol)
   Genes: 392416_._3_._peg_._2026

175. CDP-diacylglycerol synthetase (n-C12:0), EC 2.7.7.41
   CTP + 1,2-didodecanoyl-sn-glycerol 3-phosphate ⇌ PPi + H+ + CDP-1,2-didodecanoylglycerol  (cytosol)
   Genes: 392416_._3_._peg_._1538

176. alpha-D-Hexose 1-phosphate 1,6-phosphomutase, EC 5.4.2.2
   alpha-D-Hexose 1-phosphate ⇌ alpha-D-Hexose 6-phosphate  (cytosol)
   Genes: 392416_._3_._peg_._1594 or 392416_._3_._peg_._1874

177. Acetyl-CoA:maltose O-acetyltransferase, EC 2.3.1.79
   Acetyl-CoA + Maltose → CoA + Acetyl-maltose  (cytosol)
   Genes: 392416_._3_._peg_._5

178. isotetradecanoyl-lipoteichoic acid synthesis (n=24), unlinked, D-alanine substituted
   24 ATP + 24 D-Alanine + Isotetradecanoyllipoteichoic acid (n=24), linked, unsubstituted → 24 PPi + 24 AMP + 48 H+ + Isotetradecanoyllipoteichoic acid (n=24), linked, D-alanine substituted  (cytosol)
   Genes: 392416_._3_._peg_._887

179. aminopeptidase, EC 3.4.13.18
   H2O + Ala-Leu → L-Alanine + L-Leucine  (cytosol)
   Genes: 392416_._3_._peg_._1070 or 392416_._3_._peg_._693

180. 3-Hydroxy-L-glutamate 1-carboxy-lyase, EC 4.1.1.16
   H+ + 3-Hydroxy-L-glutamate ⇌ CO2 + GABOB  (cytosol)
   Genes: 392416_._3_._peg_._1898

181. Secondary_alcohol:NAD+ oxidoreductase, EC 1.1.1.1
   NAD + Secondary alcohol ⇌ NADH + H+ + Ketone  (cytosol)
   Genes: 392416_._3_._peg_._1079 or 392416_._3_._peg_._544 or 392416_._3_._peg_._732

182. myristoyl-lipoteichoic acid synthesis (n=24), linked, glucose substituted, EC 2.4.1.52
   24 UDP-glucose + Myristoyllipoteichoic acid (n=24), linked, unsubstituted ⇌ 24 UDP + Myristoyllipoteichoic acid (n=24), linked, glucose substituted  (cytosol)
   Genes: 392416_._3_._peg_._286

183. FACOAL170(anteiso), EC 6.2.1.3
   ATP + CoA + fa12 → PPi + AMP + fa12coa  (cytosol)
   Genes: 392416_._3_._peg_._131 or 392416_._3_._peg_._16 or 392416_._3_._peg_._24

184. Protein biosynthesis
   → Protein biosynthesis  (cytosol)
   Genes: (392416_._3_._peg_._1203 or 392416_._3_._peg_._1233 or 392416_._3_._peg_._883) and (392416_._3_._peg_._419 or 392416_._3_._peg_._830) and 392416_._3_._peg_._1009 and 392416_._3_._peg_._1016 and 392416_._3_._peg_._1115 and 392416_._3_._peg_._1116 and 392416_._3_._peg_._1121 and 392416_._3_._peg_._1158 and 392416_._3_._peg_._1173 and 392416_._3_._peg_._1178 and 392416_._3_._peg_._1185 and 392416_._3_._peg_._1186 and 392416_._3_._peg_._1189 and 392416_._3_._peg_._1190 and 392416_._3_._peg_._1191 and 392416_._3_._peg_._1192 and 392416_._3_._peg_._1193 and 392416_._3_._peg_._1194 and 392416_._3_._peg_._1195 and 392416_._3_._peg_._1196 and 392416_._3_._peg_._1197 and 392416_._3_._peg_._1198 and 392416_._3_._peg_._1199 and 392416_._3_._peg_._1200 and 392416_._3_._peg_._1201 and 392416_._3_._peg_._1202 and 392416_._3_._peg_._1204 and 392416_._3_._peg_._1205 and 392416_._3_._peg_._1206 and 392416_._3_._peg_._1207 and 392416_._3_._peg_._1208 and 392416_._3_._peg_._1209 and 392416_._3_._peg_._1213 and 392416_._3_._peg_._1214 and 392416_._3_._peg_._1215 and 392416_._3_._peg_._1217 and 392416_._3_._peg_._1222 and 392416_._3_._peg_._1223 and 392416_._3_._peg_._1465 and 392416_._3_._peg_._1498 and 392416_._3_._peg_._1509 and 392416_._3_._peg_._1512 and 392416_._3_._peg_._1533 and 392416_._3_._peg_._1946 and 392416_._3_._peg_._1947 and 392416_._3_._peg_._1956 and 392416_._3_._peg_._1962 and 392416_._3_._peg_._1963 and 392416_._3_._peg_._2121 and 392416_._3_._peg_._2125 and 392416_._3_._peg_._2127 and 392416_._3_._peg_._2134 and 392416_._3_._peg_._216 and 392416_._3_._peg_._217 and 392416_._3_._peg_._225 and 392416_._3_._peg_._300 and 392416_._3_._peg_._414 and 392416_._3_._peg_._415 and 392416_._3_._peg_._423 and 392416_._3_._peg_._424 and 392416_._3_._peg_._526 and 392416_._3_._peg_._565 and 392416_._3_._peg_._589 and 392416_._3_._peg_._593 and 392416_._3_._peg_._634 and 392416_._3_._peg_._662 and 392416_._3_._peg_._663 and 392416_._3_._peg_._824 and 392416_._3_._peg_._825 and 392416_._3_._peg_._850 and 392416_._3_._peg_._852 and 392416_._3_._peg_._866 and 392416_._3_._peg_._972 and 392416_._3_._peg_._984

185. CDP-diacylglycerol synthetase (n-C16:1), EC 2.7.7.41
   CTP + 1,2-dihexadec-9-enoyl-sn-glycerol 3-phosphate ⇌ PPi + H+ + CDP-1,2-dihexadec-9-enoylglycerol  (cytosol)
   Genes: 392416_._3_._peg_._1538

186. rxn06752, EC 3.2.1.18
   H2O + GM2 ⇌ Neu5Ac + GA2  (cytosol)
   Genes: 392416_._3_._peg_._788

187. rxn06394, EC 3.2.1.18
   Neu5Ac + LacCer ⇌ H2O + GM3  (cytosol)
   Genes: 392416_._3_._peg_._788

188. rxn03467, EC 3.2.1.18
   H2O + GT1b ⇌ Neu5Ac + GD1b  (cytosol)
   Genes: 392416_._3_._peg_._788

189. rxn06760, EC 3.2.1.18
   Neu5Ac + GM1 ⇌ H2O + GD1a  (cytosol)
   Genes: 392416_._3_._peg_._788

190. rxn03185, EC 2.4.99.8
   CMP-N-acetylneuraminate + GD1a ⇌ CMP + H+ + GT1b  (cytosol)
   Genes: 392416_._3_._peg_._859

191. rxn06759, EC 2.4.99.8
   CMP-N-acetylneuraminate + GM1 ⇌ CMP + H+ + GD1b  (cytosol)
   Genes: 392416_._3_._peg_._859

192. anteisopentadecanoyl-phosphatidate cytidylyltransferase, EC 2.7.7.41
   CTP + 1,2-dianteisopentadecanoyl-sn-glycerol 3-phosphate ⇌ PPi + H+ + CDP-1,2-dianteisopentadecanoylglycerol  (cytosol)
   Genes: 392416_._3_._peg_._1538

193. Lysophospholipase L2 (2-acylglycerophosphoglycerol, n-C14:1), EC 3.1.1.5
   H2O + 2-Acyl-sn-glycero-3-phosphoglycerol tetradec-7-enoyl → H+ + Glycerophosphoglycerol + tetradecenoate  (cytosol)
   Genes: 392416_._3_._peg_._964

194. palmitoyl-lipoteichoic acid synthesis (n=24), unlinked, D-alanine substituted
   24 ATP + 24 D-Alanine + Palmitoyllipoteichoic acid (n=24), linked, unsubstituted → 24 PPi + 24 AMP + 48 H+ + Palmitoyllipoteichoic acid (n=24), linked, D-alanine substituted  (cytosol)
   Genes: 392416_._3_._peg_._887

195. isohexadecanoyl-lipoteichoic acid synthesis (n=24), unlinked, D-alanine substituted
   24 ATP + 24 D-Alanine + Isohexadecanoyllipoteichoic acid (n=24), linked, unsubstituted → 24 PPi + 24 AMP + 48 H+ + Isohexadecanoyllipoteichoic acid (n=24), linked, D-alanine substituted  (cytosol)
   Genes: 392416_._3_._peg_._887

196. Maltodextrin glucosidase (dextrin)
   5 H2O + Dextrin → 6 D-Glucose  (cytosol)
   Genes: 392416_._3_._peg_._1586 or 392416_._3_._peg_._474

197. anteisopentadecanoyl-lipoteichoic acid synthesis (n=24), linked, glucose substituted, EC 2.4.1.52
   24 UDP-glucose + Anteisopentadecanoyllipoteichoic acid (n=24), linked, unsubstituted ⇌ 24 UDP + Anteisopentadecanoyllipoteichoic acid (n=24), linked, glucose substituted  (cytosol)
   Genes: 392416_._3_._peg_._286

198. UDPglucosamine 4-epimerase, EC 5.1.3.16
   UDP-glucosamine ⇌ UDP-galactosamine  (cytosol)
   Genes: 392416_._3_._peg_._1556

199. Arbutin 6-phosphate glucohydrolase, EC 3.2.1.86
   H2O + Arbutin-6P ⇌ D-glucose-6-phosphate + Quinol  (cytosol)
   Genes: 392416_._3_._peg_._1336 or 392416_._3_._peg_._175 or 392416_._3_._peg_._1820 or 392416_._3_._peg_._248 or 392416_._3_._peg_._249 or 392416_._3_._peg_._369 or 392416_._3_._peg_._370 or 392416_._3_._peg_._791 or 392416_._3_._peg_._792

200. trehalose 6-phosphate:phosphate b-D-glucosyltransferase, EC 2.4.1.216
   Phosphate + Trehalose 6-phosphate ⇌ D-glucose-6-phosphate + beta-D-Glucose 1-phosphate  (cytosol)
   Genes: 392416_._3_._peg_._1427 or 392416_._3_._peg_._1875

201. 6-phospho-beta-glucosidase
   H2O + Salicin-6P → D-glucose-6-phosphate + Saligenin  (cytosol)
   Genes: 392416_._3_._peg_._1336 or 392416_._3_._peg_._175 or 392416_._3_._peg_._1820 or 392416_._3_._peg_._248 or 392416_._3_._peg_._249 or 392416_._3_._peg_._369 or 392416_._3_._peg_._370 or 392416_._3_._peg_._791 or 392416_._3_._peg_._792

202. ATP:erythritol 4-phosphotransferase, EC 2.7.1.27
   ATP + Phycite ⇌ ADP + D-Erythritol 4-phosphate  (cytosol)
   Genes: 392416_._3_._peg_._291 or 392416_._3_._peg_._292 or 392416_._3_._peg_._488

203. rxn04132
   H2O + 5-Hydroxyisourate → CO2 + H+ + (R)-Allantoin  (cytosol)

204. anteisopentadecanoyl-lipoteichoic acid synthesis (n=24), unlinked, D-alanine substituted
   24 ATP + 24 D-Alanine + Anteisopentadecanoyllipoteichoic acid (n=24), linked, unsubstituted → 24 PPi + 24 AMP + 47 H+ + Anteisopentadecanoyllipoteichoic acid (n=24), linked, D-alanine substituted  (cytosol)
   Genes: 392416_._3_._peg_._887

205. Se-Adenosylselenohomocysteine hydrolase, EC 3.3.1.1
   H2O + Se-Adenosylselenohomocysteine ⇌ Adenosine + Selenohomocysteine  (cytosol)
   Genes: 392416_._3_._peg_._41

206. Lysophospholipase L2 (2-acylglycerophosphoethanolamine, n-C14:1), EC 3.1.1.5
   H2O + 2-Acyl-sn-glycero-3-phosphoethanolamine tetradec-7-enoyl → H+ + Glycerophosphoethanolamine + tetradecenoate  (cytosol)
   Genes: 392416_._3_._peg_._964

207. ATP:protein-L-histidine N(pi)-phosphotransferase, EC 2.7.13.1
   ATP + Protein histidine ⇌ ADP + H+ + Protein N-pros-phosphohistidine  (cytosol)
   Genes: 392416_._3_._peg_._1330 or 392416_._3_._peg_._2162 or 392416_._3_._peg_._730

208. FACOAL140(ISO), EC 6.2.1.3
   ATP + CoA + fa1 → PPi + AMP + fa1coa  (cytosol)
   Genes: 392416_._3_._peg_._131 or 392416_._3_._peg_._16 or 392416_._3_._peg_._24

209. isotetradecanoyl-lipoteichoic acid synthesis (n=24), linked, glucose substituted, EC 2.4.1.52
   24 UDP-glucose + Isotetradecanoyllipoteichoic acid (n=24), linked, unsubstituted ⇌ 24 UDP + Isotetradecanoyllipoteichoic acid (n=24), linked, glucose substituted  (cytosol)
   Genes: 392416_._3_._peg_._286

210. CDP-diacylglycerol synthetase (n-C18:1), EC 2.7.7.41
   CTP + 1,2-dioctadec-11-enoyl-sn-glycerol 3-phosphate ⇌ PPi + H+ + CDP-1,2-dioctadec-11-enoylglycerol  (cytosol)
   Genes: 392416_._3_._peg_._1538

211. rxn06750, EC 2.4.99.8
   CMP-N-acetylneuraminate + GM2 ⇌ CMP + H+ + GD2  (cytosol)
   Genes: 392416_._3_._peg_._859

212. malonate carboxy-lyase (biotin-independent/biotin-dependent), EC 4.1.1.88, 4.1.1.89
   H+ + Malonate → CO2 + Acetate  (cytosol)
   Genes: 392416_._3_._peg_._2070 and 392416_._3_._peg_._2072 and 392416_._3_._peg_._2072

213. CDP-diacylglycerol synthetase (n-C16:0), EC 2.7.7.41
   CTP + 1,2-dihexadecanoyl-sn-glycerol 3-phosphate ⇌ PPi + H+ + CDP-1,2-dihexadecanoylglycerol  (cytosol)
   Genes: 392416_._3_._peg_._1538

214. [Protein]-L-serine epimerase, EC 5.1.1.16
   Protein serine ⇌ [Protein]-D-serine  (cytosol)
   Genes: 392416_._3_._peg_._626

215. FACOAL170(ISO), EC 6.2.1.3
   ATP + CoA + fa11 → PPi + AMP + fa11coa  (cytosol)
   Genes: 392416_._3_._peg_._131 or 392416_._3_._peg_._16 or 392416_._3_._peg_._24

216. CMP-N-acetylneuraminate:alpha-N-acetylneuraminyl-2,3-beta-D-galactoside alpha-2,8-N-acetylneuraminyltransferase, EC 2.4.99.8
   CMP-N-acetylneuraminate + alpha-N-Acetylneuraminyl-2,3-beta-D-galactosyl-R ⇌ CMP + H+ + alpha-N-Acetylneuraminyl-2,8-alpha-N-acetylneuraminyl-2,3-beta-D- galactosyl-R  (cytosol)
   Genes: 392416_._3_._peg_._859

217. Lysophospholipase L1 (2-acylglycerophosphoethanolamine, n-C18:0) (periplasm), EC 3.1.1.5
   H2O + H+ + L-2-Lysophosphatidylethanolamine → Glycerophosphoethanolamine + ocdca  (cytosol)
   Genes: 392416_._3_._peg_._964

218. isohexadecanoyl-lipoteichoic acid synthesis (n=24), linked, glucose substituted, EC 2.4.1.52
   24 UDP-glucose + Isohexadecanoyllipoteichoic acid (n=24), linked, unsubstituted ⇌ 24 UDP + Isohexadecanoyllipoteichoic acid (n=24), linked, glucose substituted  (cytosol)
   Genes: 392416_._3_._peg_._286

219. Lysolecithin 2,3-acylmutase, EC 5.4.1.1
   3-Lysolecithin ⇌ 2-Lysolecithin  (cytosol)
   Genes: 392416_._3_._peg_._2053 or 392416_._3_._peg_._715

220. FACOAL150(ISO), EC 6.2.1.3
   ATP + CoA + fa3 → PPi + AMP + fa3coa  (cytosol)
   Genes: 392416_._3_._peg_._131 or 392416_._3_._peg_._16 or 392416_._3_._peg_._24

221. CoA,glutathione:NADP+ oxidoreductase (disulfide-forming), EC 1.8.1.10
   NADP + CoA + GSH ⇌ NADPH + CoA-glutathione  (cytosol)
   Genes: 392416_._3_._peg_._1373

222. isopentadecanoyl-phosphatidate cytidylyltransferase, EC 2.7.7.41
   CTP + 1,2-diisopentadecanoyl-sn-glycerol 3-phosphate ⇌ PPi + H+ + CDP-1,2-diisopentadecanoylglycerol  (cytosol)
   Genes: 392416_._3_._peg_._1538

223. Dihydrolipoamide:NAD+ oxidoreductase, EC 1.8.1.4
   NAD + Dihydrolipoamide ⇌ NADH + H+ + Lipoamide  (cytosol)
   Genes: 392416_._3_._peg_._1657

224. 2-oxoglutarate:[dihydrolipoyllysine-residue succinyltransferase]-lipoyllysine 2-oxidoreductase (decarboxylating, acceptor-succinylating), EC 1.2.4.2
   2-Oxoglutarate + H+ + Lipoamide ⇌ CO2 + S-Succinyldihydrolipoamide  (cytosol)
   Genes: 392416_._3_._peg_._134

225. Lysophospholipase L2 (2-acylglycerophosphotidate, n-C14:1), EC 3.1.1.5
   H2O + 2-tetradec-7-enoyl-sn-glycerol 3-phosphate → 2 H+ + Glycerol-3-phosphate + tetradecenoate  (cytosol)
   Genes: 392416_._3_._peg_._964

226. 6-phospho-beta-D-glucosyl-(1->4)-D-glucose 6-phosphoglucohydrolase, EC 3.2.1.86
   H2O + cellobiose 6-phoshate → D-Glucose + D-glucose-6-phosphate  (cytosol)
   Genes: (392416_._3_._peg_._1336 or 392416_._3_._peg_._175 or 392416_._3_._peg_._1820 or 392416_._3_._peg_._248 or 392416_._3_._peg_._249 or 392416_._3_._peg_._369 or 392416_._3_._peg_._370 or 392416_._3_._peg_._791 or 392416_._3_._peg_._792) or (392416_._3_._peg_._1336 or 392416_._3_._peg_._175 or 392416_._3_._peg_._1820 or 392416_._3_._peg_._248 or 392416_._3_._peg_._249 or 392416_._3_._peg_._369 or 392416_._3_._peg_._370 or 392416_._3_._peg_._791 or 392416_._3_._peg_._792)

227. Undecaprenyl-diphospho-N-acetylmuramoyl-(N-acetylglucosamine)-, EC 6.3.1.2
   ATP + NH3 + Undecaprenyl-diphospho-N-acetylmuramoyl--N-acetylglucosamine-L-ala-D-glu-meso-2-6-diaminopimeloyl-D-ala-D-ala → ADP + Phosphate + H+ + Undecaprenyl-diphospho-N-acetylmuramoyl-(N-acetylglucosamine)-L-alanyl-D-glutaminyl-meso-2,6-diaminopimeloyl-D-alanyl-D-alanine  (cytosol)
   Genes: 392416_._3_._peg_._1611

228. adenylate kinase (Inorganic triphosphate)
   AMP + Triphosphate ⇌ ADP + PPi  (cytosol)
   Genes: 392416_._3_._peg_._1211

229. rxn04133
   H2O + 5-Hydroxyisourate → CO2 + H+ + Allantoin  (cytosol)

230. hydrogen peroxide reductase (thioredoxin), EC 1.11.1.-
   H2O2 + trdrd → 2 H2O + trdox  (cytosol)
   Genes: Thioredoxin or Thioredoxin

231. CDP-diacylglycerol synthetase (n-C14:0), EC 2.7.7.41
   CTP + 1,2-ditetradecanoyl-sn-glycerol 3-phosphate ⇌ PPi + H+ + CDP-1,2-ditetradecanoylglycerol  (cytosol)
   Genes: 392416_._3_._peg_._1538

232. 2-dehydropantoate formaldehyde-lyase (3-methyl-2-oxobutanoate-forming), EC 2.1.2.11, 4.1.2.12
   2-Dehydropantoate ⇌ Formaldehyde + 3-Methyl-2-oxobutanoate  (cytosol)
   Genes: 392416_._3_._peg_._1528

233. formaldehyde:NAD+ oxidoreductase (mycothiol-formylating), EC 1.2.1.-, 1.2.1.66
   NAD + Formaldehyde + Mycothiol ⇌ NADH + H+ + S-Formylmycothiol  (cytosol)
   Genes: 392416_._3_._peg_._1027

234. rxn11584, EC 3.1.8.1
   H2O + Aryl dialkyl phosphate ⇌ H+ + Phenol + Dialkyl phosphate  (cytosol)
   Genes: 392416_._3_._peg_._1248

235. 2-octaprenyl-6-methoxyphenol hydroxylase
   O2 + 2-Octaprenyl-6-methoxyphenol → H2O + 2-Octaprenyl-6-methoxy-1,4-benzoquinone  (cytosol)

236. TECA4S
   H2O + 30 UDP-glucose + 30 UDP-N-acetyl-D-galactosamine → 30 UDP + 30 H+ + 30 UMP + tcam  (cytosol)

237. CDP-glycerol:poly(glycerophosphate) glycerophosphotransferase, EC 2.7.8.12
   45 CDPglycerol + N-Acetyl-beta-D-mannosaminyl-1,4-N-acetyl-D- glucosaminyldiphosphoundecaprenol → 45 CMP + 45 H+ + Prenol-45n teichoic acid  (cytosol)

238. Poly(glycerol-phosphate) alpha-glucosyltransferase, EC 2.4.1.52
   45 UDP-glucose + Prenol-45n teichoic acid ⇌ 45 UDP + Prenol-45n teichoic acid-glucose substituted  (cytosol)
   Genes: 392416_._3_._peg_._286

239. D-alanine-poly(phosphoribitol) ligase, EC 6.1.1.13
   45 ATP + 45 D-Alanine + Prenol-45n teichoic acid → 45 PPi + 45 AMP + 90 H+ + Prenol-45n teichoic acid-alanine substituted  (cytosol)
   Genes: 392416_._3_._peg_._884 and 392416_._3_._peg_._885 and 392416_._3_._peg_._887

240. 2-octaprenylphenol hydroxylase
   O2 + 2 2-Octaprenylphenol → 2 2-Octaprenyl-6-hydroxyphenol  (cytosol)

241. Adenosine 3',5'-bisphosphate 3'-phosphohydrolase, EC 3.1.3.7
   H2O + Adenosine 3-5-bisphosphate → Phosphate + AMP  (cytosol)

242. trans-hexaprenyltranstransferase, EC 2.5.1.-, 2.5.1.30
   Isopentenyldiphosphate + all-trans-Hexaprenyl diphosphate → PPi + H+ + all-trans-Heptaprenyl diphosphate  (cytosol)

243. rxn12008, EC 2.5.1.-
   Isopentenyldiphosphate + all-trans-Heptaprenyl diphosphate → PPi + H+ + Farnesylfarnesylgeraniol  (cytosol)

244. NADH dehydrogenase (menaquinone-8 & 0 protons), EC 1.6.5.3
   NADH + H+ + Menaquinone 8 → NAD + Menaquinol 8  (cytosol)
   Genes: 392416_._3_._peg_._2157

245. L-Lactate dehydrogenase (menaquinone), EC 1.1.2.3
   L-Lactate + Menaquinone 8 → Pyruvate + Menaquinol 8  (cytosol)
   Genes: 392416_._3_._peg_._1166 or 392416_._3_._peg_._1484 or 392416_._3_._peg_._1485

246. S-Adenosyl-L-methionine:unsaturated-phospholipid methyltransferase (methenylating), EC 2.1.1.16
   S-Adenosyl-L-methionine + Phospholipid olefinic fatty acid ⇌ S-Adenosyl-homocysteine + H+ + Phospholipid methylene fatty acid  (cytosol)
   Genes: 392416_._3_._peg_._2224

247. S-adenosylmethione:2-demthylmenaquinone methyltransferase (menaquinone 7)
   S-Adenosyl-homocysteine + H+ + Menaquinone 7 → S-Adenosyl-L-methionine + 2dmmq7  (cytosol)

248. S-adenosylmethione:2-demethylmenaquinone methyltransferase
   S-Adenosyl-L-methionine + 2-Demethylmenaquinone 8 → S-Adenosyl-homocysteine + H+ + Menaquinone 8  (cytosol)

249. 1,4-dihydroxy-2-naphthoate octaprenyltransferase
   NADH + CO2 + PPi + H+ + 2dmmq7 → NAD + 1-4-Dihydroxy-2-naphthoate + all-trans-Heptaprenyl diphosphate  (cytosol)

250. 13-methyl-tetra-decanoyl-ACP:malonyl-[acyl-carrier-protein] C-acyltransferase (decarboxylating), EC 2.3.1.0
   Malonyl-acyl-carrierprotein- + 13-methyl-tetra-decanoyl-ACP → CO2 + ACP + 15-methyl-3-oxo-hexa-decanoyl-ACP  (cytosol)

251. Fatty acid biosynthesis (n-C18:0)
   8 H2O + 16 NADP + 7 CO2 + 7 ACP + Octadecanoyl-ACP → 16 NADPH + 15 H+ + Acetoacetyl-ACP + 7 Malonyl-acyl-carrierprotein-  (cytosol)

252. 7-methyl-octanoyl-ACP:malonyl-[acyl-carrier-protein] C-acyltransferase (decarboxylating), EC 2.3.1.0
   Malonyl-acyl-carrierprotein- + 7-methyl-octanoyl-ACP → CO2 + ACP + 9-methyl-3-oxo-decanoyl-ACP  (cytosol)

253. 3-methylbutanoyl-CoA:[acyl-carrier-protein] transferase, EC 2.3.1.0
   Isovaleryl-CoA + ACP → CoA + H+ + isovaleryl-ACP  (cytosol)

254. 3-methylbutanoyl-ACP:malonyl-[acyl-carrier-protein] C-acyltransferase (decarboxylating), EC 2.3.1.0
   Malonyl-acyl-carrierprotein- + isovaleryl-ACP → CO2 + ACP + 5-methyl-3-oxo-hexanoyl-ACP  (cytosol)

255. 2-methylbutanoyl-CoA:[acyl-carrier-protein] transferase, EC 2.3.1.0
   2-Methylbutyryl-CoA + ACP → CoA + H+ + 2-methylbutyryl-ACP  (cytosol)

256. 4-methyl-3-oxo-hexanoyl-ACP:malonyl-[acyl-carrier-protein] C-acyltransferase (decarboxylating), EC 2.3.1.0
   Malonyl-acyl-carrierprotein- + 2-methylbutyryl-ACP → CO2 + ACP + 4-methyl-3-oxo-hexanoyl-ACP  (cytosol)

257. 4-methyl-3-oxo-hexanoyl-ACP:NADP+ oxidoreductase, EC 1.1.1.0
   NADPH + H+ + 4-methyl-3-oxo-hexanoyl-ACP → NADP + 4-methyl-3-hydroxy-hexanoyl-ACP  (cytosol)

258. 4-methyl-3-hydroxy-hexanoyl-ACP hydro-lyase, EC 4.2.1.0
   4-methyl-3-hydroxy-hexanoyl-ACP → H2O + 4-methyl-trans-hex-2-enoyl-ACP  (cytosol)

259. 4-methyl-trans-hex-2-enoyl-ACP:NADP+ oxidoreductase (A-specific), EC 1.3.1.0
   NADPH + H+ + 4-methyl-trans-hex-2-enoyl-ACP → NADP + 4-methyl-hexanoyl-ACP  (cytosol)

260. 4-methyl-hexanoyl-ACP:malonyl-[acyl-carrier-protein] C-acyltransferase (decarboxylating), EC 2.3.1.0
   Malonyl-acyl-carrierprotein- + 4-methyl-hexanoyl-ACP → CO2 + ACP + 6-methyl-3-oxo-octanoyl-ACP  (cytosol)

261. 6-methyl-3-oxo-octanoyl-ACP:NADP+ oxidoreductase, EC 1.1.1.0
   NADPH + H+ + 6-methyl-3-oxo-octanoyl-ACP → NADP + 6-methyl-3-hydroxy-octanoyl-ACP  (cytosol)

262. 6-methyl-3-hydroxy-octanoyl-ACP hydro-lyase, EC 4.2.1.0
   6-methyl-3-hydroxy-octanoyl-ACP → H2O + 6-methyl-trans-oct-2-enoyl-ACP  (cytosol)

263. 6-methyl-trans-oct-2-enoyl-ACP:NAD+ oxidoreductase (A-specific), EC 1.3.1.0
   NADH + H+ + 6-methyl-trans-oct-2-enoyl-ACP → NAD + 6-methyl-octanoyl-ACP  (cytosol)

264. 6-methyl-octanoyl-ACP:malonyl-[acyl-carrier-protein] C-acyltransferase (decarboxylating), EC 2.3.1.0
   Malonyl-acyl-carrierprotein- + 6-methyl-octanoyl-ACP → CO2 + ACP + 8-methyl-3-oxo-decanoyl-ACP  (cytosol)

265. 8-methyl-3-oxo-decanoyl-ACP:NADP+ oxidoreductase, EC 1.1.1.0
   NADPH + H+ + 8-methyl-3-oxo-decanoyl-ACP → NADP + 8-methyl-3-hydroxy-decanoyl-ACP  (cytosol)

266. 8-methyl-3-hydroxy-decanoyl-ACP hydro-lyase, EC 4.2.1.0
   8-methyl-3-hydroxy-decanoyl-ACP → H2O + 8-methyl-trans-dec-2-enoyl-ACP  (cytosol)

267. 8-methyl-trans-dec-2-enoyl-ACP:NAD+ oxidoreductase (A-specific), EC 1.3.1.0
   NADH + H+ + 8-methyl-trans-dec-2-enoyl-ACP → NAD + 8-methyl-decanoyl-ACP  (cytosol)

268. 8-methyl-decanoyl-ACP:malonyl-[acyl-carrier-protein] C-acyltransferase (decarboxylating), EC 2.3.1.0
   Malonyl-acyl-carrierprotein- + 8-methyl-decanoyl-ACP → CO2 + ACP + 10-methyl-3-oxo-dodecanoyl-ACP  (cytosol)

269. 10-methyl-3-oxo-dodecanoyl-ACP:NADP+ oxidoreductase, EC 1.1.1.0
   NADPH + H+ + 10-methyl-3-oxo-dodecanoyl-ACP → NADP + 10-methyl-3-hydroxy-dodecanoyl-ACP  (cytosol)

270. 10-methyl-3-hydroxy-dodecanoyl-ACP hydro-lyase, EC 4.2.1.0
   10-methyl-3-hydroxy-dodecanoyl-ACP → H2O + 10-methyl-trans-dodec-2-enoyl-ACP  (cytosol)

271. 10-methyl-trans-dodec-2-enoyl-ACP:NADP+ oxidoreductase (A-specific), EC 1.3.1.0
   NADPH + H+ + 10-methyl-trans-dodec-2-enoyl-ACP → NADP + 10-methyl-dodecanoyl-ACP  (cytosol)

272. 10-methyl-dodecanoyl-ACP:malonyl-[acyl-carrier-protein] C-acyltransferase (decarboxylating), EC 2.3.1.0
   Malonyl-acyl-carrierprotein- + 10-methyl-dodecanoyl-ACP → CO2 + ACP + 12-methyl-3-oxo-tetra-decanoyl-ACP  (cytosol)

273. 12-methyl-3-oxo-tetra-decanoyl-ACP:NADP+ oxidoreductase, EC 1.1.1.0
   NADPH + H+ + 12-methyl-3-oxo-tetra-decanoyl-ACP → NADP + 12-methyl-3-hydroxy-tetra-decanoyl-ACP  (cytosol)

274. 12-methyl-3-hydroxy-tetra-decanoyl-ACP hydro-lyase, EC 4.2.1.0
   12-methyl-3-hydroxy-tetra-decanoyl-ACP → H2O + 12-methyl-trans-tetra-dec-2-enoyl-ACP  (cytosol)

275. 12-methyl-trans-tetra-dec-2-enoyl-ACP:NAD+ oxidoreductase (A-specific), EC 1.3.1.0
   NADH + H+ + 12-methyl-trans-tetra-dec-2-enoyl-ACP → NAD + 12-methyl-tetra-decanoyl-ACP  (cytosol)

276. 12-methyl-tetra-decanoyl-ACP:malonyl-[acyl-carrier-protein] C-acyltransferase (decarboxylating), EC 2.3.1.0
   Malonyl-acyl-carrierprotein- + 12-methyl-tetra-decanoyl-ACP → CO2 + ACP + 14-methyl-3-oxo-hexa-decanoyl-ACP  (cytosol)

277. 14-methyl-3-oxo-hexa-decanoyl-ACP:NADP+ oxidoreductase, EC 1.1.1.0
   NADPH + H+ + 14-methyl-3-oxo-hexa-decanoyl-ACP → NADP + 14-methyl-3-hydroxy-hexa-decanoyl-ACP  (cytosol)

278. 14-methyl-3-hydroxy-hexa-decanoyl-ACP hydro-lyase, EC 4.2.1.0
   14-methyl-3-hydroxy-hexa-decanoyl-ACP → H2O + 14-methyl-trans-hexa-dec-2-enoyl-ACP  (cytosol)

279. 14-methyl-trans-hexa-dec-2-enoyl-ACP:NADP+ oxidoreductase (A-specific), EC 1.3.1.0
   NADPH + H+ + 14-methyl-trans-hexa-dec-2-enoyl-ACP → NADP + 14-methyl-hexa-decanoyl-ACP  (cytosol)

280. 14-methyl-hexa-decanoyl-ACP:[acyl-carrier-protein] transferase, EC 2.3.1.0
   CoA + 2 H+ + 14-methyl-hexa-decanoyl-ACP → fa12coa + ACP  (cytosol)

281. 5-methyl-3-oxo-hexanoyl-ACP:NADP+ oxidoreductase, EC 1.1.1.0
   NADPH + H+ + 5-methyl-3-oxo-hexanoyl-ACP → NADP + 5-methyl-3-hydroxy-hexanoyl-ACP  (cytosol)

282. 5-methyl-3-hydroxy-hexanoyl-ACP hydro-lyase, EC 4.2.1.0
   5-methyl-3-hydroxy-hexanoyl-ACP → H2O + 5-methyl-trans-hex-2-enoyl-ACP  (cytosol)

283. 5-methyl-trans-hex-2-enoyl-ACP:NADP+ oxidoreductase (A-specific), EC 1.3.1.0
   NADPH + H+ + 5-methyl-trans-hex-2-enoyl-ACP → NADP + 5-methyl-hexanoyl-ACP  (cytosol)

284. 5-methyl-hexanoyl-ACP:malonyl-[acyl-carrier-protein] C-acyltransferase (decarboxylating), EC 2.3.1.0
   Malonyl-acyl-carrierprotein- + 5-methyl-hexanoyl-ACP → CO2 + ACP + 7-methyl-3-oxo-octanoyl-ACP  (cytosol)

285. 7-methyl-3-oxo-octanoyl-ACP:NADP+ oxidoreductase, EC 1.1.1.0
   NADPH + H+ + 7-methyl-3-oxo-octanoyl-ACP → NADP + 7-methyl-3-hydroxy-octanoyl-ACP  (cytosol)

286. 7-methyl-3-hydroxy-octanoyl-ACP hydro-lyase, EC 4.2.1.0
   7-methyl-3-hydroxy-octanoyl-ACP → H2O + 7-methyl-trans-oct-2-enoyl-ACP  (cytosol)

287. 7-methyl-trans-oct-2-enoyl-ACP:NADP+ oxidoreductase (A-specific), EC 1.3.1.0
   NADPH + H+ + 7-methyl-trans-oct-2-enoyl-ACP → NADP + 7-methyl-octanoyl-ACP  (cytosol)

288. 9-methyl-3-oxo-decanoyl-ACP:NADP+ oxidoreductase, EC 1.1.1.0
   NADPH + H+ + 9-methyl-3-oxo-decanoyl-ACP → NADP + 9-methyl-3-hydroxy-decanoyl-ACP  (cytosol)

289. 9-methyl-3-hydroxy-decanoyl-ACP hydro-lyase, EC 4.2.1.0
   9-methyl-3-hydroxy-decanoyl-ACP → H2O + 9-methyl-trans-dec-2-enoyl-ACP  (cytosol)

290. 9-methyl-trans-dec-2-enoyl-ACP:NADP+ oxidoreductase (A-specific), EC 1.3.1.0
   NADPH + H+ + 9-methyl-trans-dec-2-enoyl-ACP → NADP + 9-methyl-decanoyl-ACP  (cytosol)

291. 9-methyl-decanoyl-ACP:malonyl-[acyl-carrier-protein] C-acyltransferase (decarboxylating), EC 2.3.1.0
   Malonyl-acyl-carrierprotein- + 9-methyl-decanoyl-ACP → CO2 + ACP + 11-methyl-3-oxo-dodecanoyl-ACP  (cytosol)

292. 11-methyl-3-oxo-dodecanoyl-ACP:NADP+ oxidoreductase, EC 1.1.1.0
   NADPH + H+ + 11-methyl-3-oxo-dodecanoyl-ACP → NADP + 11-methyl-3-hydroxy-dodecanoyl-ACP  (cytosol)

293. 11-methyl-3-hydroxy-dodecanoyl-ACP hydro-lyase, EC 4.2.1.0
   11-methyl-3-hydroxy-dodecanoyl-ACP → H2O + 11-methyl-trans-dodec-2-enoyl-ACP  (cytosol)

294. 11-methyl-trans-dodec-2-enoyl-ACP:NADP+ oxidoreductase (A-specific), EC 1.3.1.0
   NADPH + H+ + 11-methyl-trans-dodec-2-enoyl-ACP → NADP + 11-methyl-dodecanoyl-ACP  (cytosol)

295. 11-methyl-dodecanoyl-ACP:malonyl-[acyl-carrier-protein] C-acyltransferase (decarboxylating), EC 2.3.1.0
   Malonyl-acyl-carrierprotein- + 11-methyl-dodecanoyl-ACP → CO2 + ACP + 13-methyl-3-oxo-tetra-decanoyl-ACP  (cytosol)

296. 13-methyl-3-oxo-tetra-decanoyl-ACP:NADP+ oxidoreductase, EC 1.1.1.0
   NADPH + H+ + 13-methyl-3-oxo-tetra-decanoyl-ACP → NADP + 13-methyl-3-hydroxy-tetra-decanoyl-ACP  (cytosol)

297. 13-methyl-3-hydroxy-tetra-decanoyl-ACP hydro-lyase, EC 4.2.1.0
   13-methyl-3-hydroxy-tetra-decanoyl-ACP → H2O + 13-methyl-trans-tetra-dec-2-enoyl-ACP  (cytosol)

298. 13-methyl-trans-tetra-dec-2-enoyl-ACP:NAD+ oxidoreductase (A-specific), EC 1.3.1.0
   NADH + H+ + 13-methyl-trans-tetra-dec-2-enoyl-ACP → NAD + 13-methyl-tetra-decanoyl-ACP  (cytosol)

299. 15-methyl-3-oxo-hexa-decanoyl-ACP:NADP+ oxidoreductase, EC 1.1.1.0
   NADPH + H+ + 15-methyl-3-oxo-hexa-decanoyl-ACP → NADP + 15-methyl-3-hydroxy-hexa-decanoyl-ACP  (cytosol)

300. 15-methyl-3-hydroxy-hexa-decanoyl-ACP hydro-lyase, EC 4.2.1.0
   15-methyl-3-hydroxy-hexa-decanoyl-ACP → H2O + 15-methyl-trans-hexa-dec-2-enoyl-ACP  (cytosol)

301. 15-methyl-trans-hexa-dec-2-enoyl-ACP:NAD+ oxidoreductase (A-specific), EC 1.3.1.0
   NADH + H+ + 15-methyl-trans-hexa-dec-2-enoyl-ACP → NAD + 15-methyl-hexa-decanoyl-ACP  (cytosol)

302. 15-methyl-hexa-decanoyl-ACP:[acyl-carrier-protein] transferase, EC 2.3.1.0
   CoA + 2 H+ + 15-methyl-hexa-decanoyl-ACP → fa11coa + ACP  (cytosol)